Cardiolipin Biosynthesis CL(18:1(11Z)/22:5(4Z,7Z,10Z,13Z,16Z)/18:1(9Z)/22:6(4Z,7Z,10Z,13Z,16Z,19Z)) (SMP0028769, PW029646)

Organism: Homo sapiens
Category: Metabolic

Summary:
Cardiolipin (CL) is an important component of the inner mitochondrial membrane where it constitutes about 20% of the total lipid composition. It is essential for the optimal function of numerous enzymes that are involved in mitochondrial energy metabolism. (Wikipedia) Cardiolipin biosynthesis occurs mainly in the mitochondria, but there also exists an alternative synthesis route for CDP-diacylglycerol that takes place in the endoplasmic reticulum. This second route may supplement this pathway. All membrane-localized enzymes are coloured dark green in the image. First, dihydroxyacetone phosphate (or glycerone phosphate) from glycolysis is used by the cytosolic enzyme glycerol-3-phosphate dehydrogenase [NAD(+)] to synthesize sn-glycerol 3-phosphate. Second, the mitochondrial outer membrane enzyme glycerol-3-phosphate acyltransferase esterifies an acyl-group to the sn-1 position of sn-glycerol 3-phosphate to form 1-acyl-sn-glycerol 3-phosphate (lysophosphatidic acid or LPA). Third, the enzyme 1-acyl-sn-glycerol-3-phosphate acyltransferase converts LPA into phosphatidic acid (PA or 1,2-diacyl-sn-glycerol 3-phosphate) by esterifying an acyl-group to the sn-2 position of the glycerol backbone. PA is then transferred to the inner mitochondrial membrane to continue cardiolipin synthesis. Fourth, magnesium-dependent phosphatidate cytidylyltransferase catalyzes the conversion of PA into CDP-diacylglycerol. Fifth, CDP-diacylglycerol--glycerol-3-phosphate 3-phosphatidyltransferase synthesizes phosphatidylglycerophosphate (PGP). Sixth, phosphatidylglycerophosphatase and protein-tyrosine phosphatase dephosphorylates PGP to form phosphatidylglycerol (PG). Last, cardiolipin synthase catalyzes the synthesis of cardiolipin by transferring a phosphatidyl group from a second CDP-diacylglycerol to PG. It requires a divalent metal cation cofactor.

Proteins:
Phosphatidate cytidylyltransferase 2 (CDS2, O95674); Cardiolipin synthase (CRLS1, Q9UJA2); CDP-diacylglycerol--glycerol-3-phosphate 3-phosphatidyltransferase, mitochondrial (PGS1, Q32NB8); Glycerol-3-phosphate acyltransferase 1, mitochondrial (GPAM, Q9HCL2); Glycerol-3-phosphate dehydrogenase [NAD(+)], cytoplasmic (GPD1, P21695); Phosphatidylglycerophosphatase and protein-tyrosine phosphatase 1 (PTPMT1, Q8WUK0); 1-acyl-sn-glycerol-3-phosphate acyltransferase epsilon (AGPAT5, Q9NUQ2)

Metabolites:
CDP-DG(18:1(11Z)/22:5(4Z,7Z,10Z,13Z,16Z)); CDP-DG(18:1(9Z)/22:6(4Z,7Z,10Z,13Z,16Z,19Z)); CL(18:1(11Z)/22:5(4Z,7Z,10Z,13Z,16Z)/18:1(9Z)/22:6(4Z,7Z,10Z,13Z,16Z,19Z)); Coenzyme A; Cytidine monophosphate; Cytidine triphosphate; Dihydroxyacetone phosphate; Glycerol 3-phosphate; Hydrogen Ion; LPA(18:1(11Z)/0:0); NAD; NADH; Osbondoyl-CoA; PA(18:1(11Z)/22:5(4Z,7Z,10Z,13Z,16Z)); PG(18:1(11Z)/22:5(4Z,7Z,10Z,13Z,16Z)); PGP(18:1(11Z)/22:5(4Z,7Z,10Z,13Z,16Z)); Phosphate; Pyrophosphate; Water; cis-Vaccenoyl-CoA

Reactions and transport:
1. NADH + Dihydroxyacetone phosphate + Hydrogen Ion => NAD + Glycerol 3-phosphate; catalyst: Glycerol-3-phosphate dehydrogenase [NAD(+)], cytoplasmic (GPD1)
2. Glycerol 3-phosphate + cis-Vaccenoyl-CoA => Coenzyme A + LPA(18:1(11Z)/0:0); catalyst: Glycerol-3-phosphate acyltransferase 1, mitochondrial (GPAM)
3. Osbondoyl-CoA + LPA(18:1(11Z)/0:0) => Coenzyme A + PA(18:1(11Z)/22:5(4Z,7Z,10Z,13Z,16Z)); catalyst: 1-acyl-sn-glycerol-3-phosphate acyltransferase epsilon (AGPAT5)
4. Cytidine triphosphate + PA(18:1(11Z)/22:5(4Z,7Z,10Z,13Z,16Z)) => CDP-DG(18:1(11Z)/22:5(4Z,7Z,10Z,13Z,16Z)) + Pyrophosphate; catalyst: Phosphatidate cytidylyltransferase 2 (CDS2); EC 2.7.7.41
5. CDP-DG(18:1(11Z)/22:5(4Z,7Z,10Z,13Z,16Z)) + Glycerol 3-phosphate => Cytidine monophosphate + PGP(18:1(11Z)/22:5(4Z,7Z,10Z,13Z,16Z)); catalyst: CDP-diacylglycerol--glycerol-3-phosphate 3-phosphatidyltransferase, mitochondrial (PGS1); EC 2.7.8.5
6. Water + PGP(18:1(11Z)/22:5(4Z,7Z,10Z,13Z,16Z)) => PG(18:1(11Z)/22:5(4Z,7Z,10Z,13Z,16Z)) + Phosphate; catalyst: Phosphatidylglycerophosphatase and protein-tyrosine phosphatase 1 (PTPMT1)
7. PG(18:1(11Z)/22:5(4Z,7Z,10Z,13Z,16Z)) + CDP-DG(18:1(9Z)/22:6(4Z,7Z,10Z,13Z,16Z,19Z)) => Cytidine monophosphate + CL(18:1(11Z)/22:5(4Z,7Z,10Z,13Z,16Z)/18:1(9Z)/22:6(4Z,7Z,10Z,13Z,16Z,19Z)); catalyst: Cardiolipin synthase (CRLS1)

Linked pathways:
Glycolysis via Dihydroxyacetone phosphate

References:
PMID 16678169, PMID 21173190, PMID 22409430, PMID 18238778, PMID 16460752, PMID 24549054, PMID 7772607, PMID 14702039, PMID 17974005